One subsystem of Path2Models BMID000000142367, a genome-scale metabolic model of Escherichia coli O18:K1:H7 (strain IHE3034 / ExPEC): 4 reactions.
The model assigns no subsystems; reactions are grouped by the KEGG pathway of their KEGG reaction, so a group may be only a fragment of its pathway. Arrows are two-way because the pipeline did not curate directions.

1. R07975, EC 1.13.12.-
   H(+) + NADH(2-) + theophylline + dioxygen <-> 1-methyl-7H-xanthine + H2O + formaldehyde + NAD(+)  (intracellular)
   KEGG R07975

2. R07969, EC 1.13.12.-
   H(+) + NADH(2-) + 1-methyl-7H-xanthine + dioxygen <-> 9H-xanthine + H2O + formaldehyde + NAD(+)  (intracellular)
   KEGG R07969

3. R07967, EC 1.13.12.-, 1.14.13.128
   H(+) + NADH(2-) + 3-methylxanthine + dioxygen <-> 9H-xanthine + H2O + formaldehyde + NAD(+)  (intracellular)
   KEGG R07967

4. R07973, EC 1.13.12.-
   H(+) + NADH(2-) + theophylline + dioxygen <-> 3-methylxanthine + H2O + formaldehyde + NAD(+)  (intracellular)
   KEGG R07973

Subsystem: Caffeine metabolism